One subsystem of L_lactis_3A (DriesClose/Validation-PaRMMoSaHN), a genome-scale metabolic model of an organism or community that the file does not name: 29 reactions and 4 genes.

1. Adenosine 5'-monophosphate phosphohydrolase, EC 3.1.3.5
   H2O + AMP → Phosphate + Adenosine  (cytosol)
   Genes: EABAIN_06090 or EABAIN_07830

2. Adenosine ribohydrolase, EC 3.2.2.1
   H2O + Adenosine → Adenine + D-Ribose  (cytosol)
   Genes: EABAIN_06730

3. Xanthosine ribohydrolase, EC 3.2.2.1
   H2O + Xanthosine ⇌ D-Ribose + XAN  (cytosol)
   Genes: EABAIN_06730

4. N-D-ribosylpurine ribohydrolase, EC 3.2.2.1
   H2O + Nebularine ⇌ D-Ribose + Purine  (cytosol)
   Genes: EABAIN_06730

5. N-D-ribosylpurine ribohydrolase, EC 3.2.2.1
   H2O + Nebularine ⇌ Purine + beta-D-Ribofuranose  (cytosol)
   Genes: EABAIN_06730

6. Adenosine ribohydrolase, EC 3.2.2.1
   H2O + Adenosine ⇌ Adenine + beta-D-Ribofuranose  (cytosol)
   Genes: EABAIN_06730

7. Guanosine ribohydrolase, EC 3.2.2.1
   H2O + Guanosine ⇌ Guanine + beta-D-Ribofuranose  (cytosol)
   Genes: EABAIN_06730

8. Inosine ribohydrolase, EC 3.2.2.1
   H2O + Inosine ⇌ HYXN + beta-D-Ribofuranose  (cytosol)
   Genes: EABAIN_06730

9. Xanthosine ribohydrolase, EC 3.2.2.1
   H2O + Xanthosine ⇌ XAN + beta-D-Ribofuranose  (cytosol)
   Genes: EABAIN_06730

10. Cytidine-5'-monophosphate phosphohydrolase, EC 3.1.3.5
   H2O + CMP → Phosphate + Cytidine  (cytosol)
   Genes: EABAIN_06090 or EABAIN_07830

11. Uridine 5'-monophosphate phosphohydrolase, EC 3.1.3.5
   H2O + UMP → Phosphate + Uridine  (cytosol)
   Genes: EABAIN_06090 or EABAIN_07830

12. Inosine 5'-monophosphate phosphohydrolase, EC 3.1.3.5
   H2O + IMP → Phosphate + Inosine  (cytosol)
   Genes: EABAIN_06090 or EABAIN_07830

13. Inosine ribohydrolase, EC 3.2.2.1
   H2O + Inosine → D-Ribose + HYXN  (cytosol)
   Genes: EABAIN_06730

14. IMP:NAD+ oxidoreductase, EC 1.1.1.205, 1.2.1.14
   H2O + NAD + IMP ⇌ H+ + NADH + XMP  (cytosol)
   Genes: EABAIN_01310

15. Xanthosine 5'-phosphate phosphohydrolase, EC 3.1.3.5
   H2O + XMP → Phosphate + Xanthosine  (cytosol)
   Genes: EABAIN_06090 or EABAIN_07830

16. Guanosine 5'-monophosphate phosphohydrolase, EC 3.1.3.5
   H2O + GMP → Phosphate + Guanosine  (cytosol)
   Genes: EABAIN_06090 or EABAIN_07830

17. Guanosine ribohydrolase, EC 3.2.2.1
   H2O + Guanosine → D-Ribose + Guanine  (cytosol)
   Genes: EABAIN_06730

18. Thymidylate 5'-phosphohydrolase, EC 3.1.3.5
   H2O + dTMP → Phosphate + Thymidine  (cytosol)
   Genes: EABAIN_06090 or EABAIN_07830

19. 2'-Deoxycytidine 5'-monophosphate phosphohydrolase, EC 3.1.3.5
   H2O + dCMP → Phosphate + Deoxycytidine  (cytosol)
   Genes: EABAIN_06090 or EABAIN_07830

20. 2'-Deoxyguanosine 5'-monophosphate phosphohydrolase, EC 3.1.3.5
   H2O + dGMP → Phosphate + Deoxyguanosine  (cytosol)
   Genes: EABAIN_06090 or EABAIN_07830

21. 2'-Deoxyadenosine 5'-monophosphate phosphohydrolase, EC 3.1.3.5
   H2O + dAMP → Phosphate + Deoxyadenosine  (cytosol)
   Genes: EABAIN_06090 or EABAIN_07830

22. 2'-Deoxyuridine 5'-monophosphate phosphohydrolase, EC 3.1.3.5
   H2O + dUMP → Phosphate + Deoxyuridine  (cytosol)
   Genes: EABAIN_06090 or EABAIN_07830

23. Nicotinamide ribonucleotide phosphohydrolase, EC 3.1.3.5
   H2O + Nicotinamide ribonucleotide → Phosphate + N-Ribosylnicotinamide  (cytosol)
   Genes: EABAIN_06090 or EABAIN_07830

24. N-Ribosylnicotinamide ribohydrolase, EC 3.2.2.1
   H2O + N-Ribosylnicotinamide → H+ + D-Ribose + Nicotinamide  (cytosol)
   Genes: EABAIN_06730

25. N-ribosylnicotinamide ribohydrolase, EC 3.2.2.1
   H2O + N-Ribosylnicotinamide → H+ + Nicotinamide + beta-D-Ribofuranose  (cytosol)
   Genes: EABAIN_06730

26. Nicotinate D-ribonucleotide phosphohydrolase, EC 3.1.3.5
   H2O + Nicotinate ribonucleotide → Phosphate + Nicotinate D-ribonucleoside  (cytosol)
   Genes: EABAIN_06090 or EABAIN_07830

27. 5'-ribonucleotide phosphohydrolase, EC 3.1.3.5
   H2O + 5'-Ribonucleotide → Phosphate + H+ + Ribonucleoside  (cytosol)
   Genes: EABAIN_06090 or EABAIN_07830

28. 5'-nucleotidase (dIMP), EC 3.1.3.5
   H2O + dIMP → Phosphate + Deoxyinosine  (cytosol)
   Genes: EABAIN_06090 or EABAIN_07830

29. 6-thioinosine 5'-monophosphate:NAD+ oxidoreductase, EC 1.1.1.205, 1.2.1.14
   H2O + NAD + 6-Thioinosine 5'-monophosphate ⇌ H+ + NADH + 6-Thioxanthine 5'-monophosphate  (cytosol)
   Genes: EABAIN_01310

Genes: EABAIN_06090, EABAIN_07830, EABAIN_01310, EABAIN_06730

Subsystem: adenosine nucleotides degradation I